AGORA2 Methyloversatilis universalis FAM5: Aminosugar metabolism
Organism: Methyloversatilis universalis FAM5
9 reactions and 10 genes.
Reactions are grouped by the subsystem they have in other AGORA2 strains.

1. Glutamine-Fructose-6-Phosphate Transaminase, EC 2.6.1.16
   D-Fructose 6-phosphate + L-glutamine → D-Glucosamine 6-phosphate + L-glutamate  (cytoplasm)
   Genes: 1000565.3.1816.peg

2. UDP-N-Acetylglucosamine Diphosphorylase, EC 2.7.7.23
   N-Acetyl-D-glucosamine 1-phosphate + H+ + UTP → Diphosphate + UDP-N-acetyl-alpha-D-glucosamine(2-)  (cytoplasm)
   Genes: 1000565.3.1815_5_4.peg

3. UDP-N-acetylglucosamine 2-epimerase, EC 5.1.3.14
   UDP-N-acetyl-alpha-D-glucosamine(2-) ⇌ UDP-N-acetyl-D-mannosamine  (cytoplasm)
   Genes: g.3.peg.2981

4. UDP-N-acetyl-D-glucosamine 2-epimerase (Hydrolysis), EC 3.2.1.183, 5.1.3.14, 5.1.3.7
   H2O + UDP-N-acetyl-alpha-D-glucosamine(2-) ⇌ N-acetyl-D-mannosamine + H+ + UDP  (cytoplasm)
   Genes: g.3.peg.2981

5. N-acetylneuraminate synthase, EC 2.5.1.56, 4.1.3.19
   N-acetyl-D-mannosamine + H2O + Phosphoenolpyruvate → N-acetylneuraminate + phosphate  (cytoplasm)
   Genes: g.3.peg.2943

6. CMP Sialic Acid Synthase, EC 2.7.7.43
   N-acetylneuraminate + CTP → CMP-N-acetyl-beta-neuraminate(2-) + Diphosphate  (cytoplasm)
   Genes: g.3.peg.2761

7. UDP-N-Acetylglucosamine 4-Epimerase, EC 5.1.3.7
   UDP-N-acetyl-alpha-D-glucosamine(2-) ⇌ UDP-N-acetyl-D-galactosamine(2-)  (cytoplasm)
   Genes: g.3.peg.2066 or g.3.peg.2080 or g.3.peg.3681

8. UDP-N-acetylglucosamine acyltransferase, EC 2.3.1.129
   (R)-3-Hydroxytetradecanoyl-[acyl-carrier protein] + UDP-N-acetyl-alpha-D-glucosamine(2-) ⇌ acyl carrier protein + UDP-3-O-(3-hydroxytetradecanoyl)-N-acetylglucosamine  (cytoplasm)
   Genes: g.3.peg.655

9. UDP-N-acetylglucosamine 1-carboxyvinyltransferase (EC 2.5.1.7)
   Phosphoenolpyruvate + UDP-N-acetyl-alpha-D-glucosamine(2-) ⇌ phosphate + UDP-N-acetyl-3-O-(1-carboxyvinyl)-D-glucosamine  (cytoplasm)
   Genes: g.3.peg.1064

Genes: g.3.peg.2943, g.3.peg.2761, 1000565.3.1816.peg, g.3.peg.2981, g.3.peg.2066, g.3.peg.2080, g.3.peg.3681, g.3.peg.655, g.3.peg.1064, 1000565.3.1815_5_4.peg